Nitrotoluene degradation in Escherichia coli (strain ATCC 33849 / DSM 4235 / NCIB 12045 / K12 / DH1)
Subsystem of Path2Models BMID000000142406, a genome-scale metabolic model of Escherichia coli (strain ATCC 33849 / DSM 4235 / NCIB 12045 / K12 / DH1). It holds 4 reactions and 7 genes.
The model assigns no subsystems; reactions are grouped by the KEGG pathway of their KEGG reaction, so a group may be only a fragment of its pathway. Arrows are two-way because the pipeline did not curate directions.

reaction | equation | compartment | EC | gene rule | PMID
MNXR17778_i: R08034 | 2,4-Diamino-6-nitrotoluene <=> 2,4-Diamino-6-hydroxylaminotoluene | intracellular | 1.12.7.2, 1.12.99.6, 1.2.7.1, 1.2.7.4, 1.2.99.2, 2.1.1.245 | EcDH1_0699 or EcDH1_0702 or EcDH1_2671 or EcDH1_2672 | -
MNXR17785_i: R08042 | H2O + 2-hydroxylamino-4,6-dinitrotoluene + 2 NAD(+) <=> 2 H(+) + 2 NADH(2-) + 2,4,6-trinitrotoluene | intracellular | 1.-.-.- | EcDH1_1990 or EcDH1_2791 or EcDH1_3051 | -
MNXR17762_i: R08017 | 2 H(+) + 2 NADH(2-) + 2,4,6-trinitrotoluene <=> 4-hydroxylamino-2,6-dinitrotoluene + H2O + 2 NAD(+) | intracellular | 1.-.-.- | EcDH1_1990 or EcDH1_2791 or EcDH1_3051 | -
MNXR8970_i: R08014 | 2 H(+) + 2,4,6-trinitrotoluene + 2 NADPH <=> 4-hydroxylamino-2,6-dinitrotoluene + H2O + 2 NADP(+) | intracellular | 1.-.-.-, 1.7.1.- | EcDH1_1990 or EcDH1_2791 or EcDH1_3051 | -